AGORA2 Bacillus cereus VD146: Arginine and proline metabolism
Organism: Bacillus cereus VD146
51 reactions and 90 genes.

- 5-Deoxyadenosine + H2O => 5-deoxyribose + Adenine in the cytosol. 5-deoxyadenosine nuclosidase, no gene assigned.
- N(2)-acetyl-L-ornithine + 2-Oxoglutarate <=> 2-acetamido-5-oxopentanoate + L-glutamate in the cytosol. acetylornithine transaminase (EC 2.6.1.11), encoded by 1053236.3.4743_7.peg. MetaNetX MNXR30610.
- ATP + L-glutamate => ADP + L-Glutamate 5-phosphate in the cytosol. glutamate 5-kinase (EC 2.7.2.11), encoded by 1053236.3.3570.peg. MetaNetX MNXR32778.
- L-Glutamate 5-phosphate + H+ + NADPH <=> L-Glutamate 5-semialdehyde + NADP+ + phosphate in the cytosol. Glutamate-5-semialdehyde dehydrogenase, reversible (EC 1.2.1.41), encoded by 1053236.3.3569.peg. MetaNetX MNXR2454.
- N(2)-acetyl-L-ornithine + L-glutamate <=> N-acetyl-L-glutamate(2-) + Ornithine in the cytosol. ornithine transacetylase (EC 2.3.1.35), encoded by 1053236.3.2885_17.peg. MetaNetX MNXR32051.
- N-acetyl-L-glutamate(2-) + ATP => N-acetyl-L-gamma-glutamyl phosphate(3-) + ADP in the cytosol. acetylglutamate kinase (EC 2.7.2.8), encoded by 1053236.3.4742_19_1.peg. MetaNetX MNXR382.
- 4-Aminobutanoate + L-arginine <=> 4-Guanidinobutanoate + Ornithine in the cytosol. L-Arginine:glycine amidinotransferase, encoded by IK1_RS16005 or IK1_RS30210.
- 4-Guanidinobutanoate + H2O <=> 4-Aminobutanoate + Urea in the cytosol. 4-Guanidinobutanoate amidinohydrolase, encoded by IK1_RS21725.
- H2O + 2 H+ + Urea => CO2 + 2 Ammonium in the cytosol. urease (EC 3.5.1.5), encoded by (IK1_RS17110 and IK1_RS17115 and IK1_RS17105) or ((WP_016120633.1 or IK1_RS17085) and (WP_000582803.1 or IK1_RS17100) and (IK1_RS17095 or WP_002128524.1) and (IK1_RS17090 or WP_000594929.1)). MetaNetX MNXR84402.
- Ornithine => Ammonium + L-proline in the cytosol. ornithine cyclodeaminase (EC 4.3.1.12), encoded by 1053236.3.1541.peg. MetaNetX MNXR83536.
- NADP+ + L-proline <=> 1-Pyrroline-5-carboxylate + 2 H+ + NADPH in the cytosol. L-ProlineNADP+ 5-oxidoreductase (EC 1.5.1.2), encoded by (WP_016120416.1 or WP_002124750.1 or WP_002066991.1 or IK1_RS20010 or IK1_RS28130 or IK1_RS14315) or IK1_RS20975. MetaNetX MNXR7299.
- 2-Oxoglutarate + O2 + L-proline => trans-4-hydroxy-L-proline + CO2 + Succinate in the cytosol. L-Proline,2-oxoglutarate:oxygen oxidoreductase (4-hydroxylating) (EC 1.14.11.2), encoded by IK1_RS20520. MetaNetX MNXR84019.
- trans-4-hydroxy-L-proline <=> cis-4-Hydroxy-D-proline in the cytosol. trans-4-Hydroxy-L-proline 2-epimerase (EC 5.1.1.8), encoded by IK1_RS13525. MetaNetX MNXR85052.
- cis-4-Hydroxy-D-proline + O2 => 1-Pyrroline-4-hydroxy-2-carboxylate + Hydrogen peroxide + H+ in the cytosol. cis-4-Hydroxy-D-proline:oxygen oxidoreductase (deaminating) (EC 1.4.3.3), encoded by IK1_RS13530. MetaNetX MNXR5468.
- 1-Pyrroline-4-hydroxy-2-carboxylate + H2O + H+ <=> 2,5-Dioxopentanoate + Ammonium in the cytosol. 1-Pyrroline-4-hydroxy-2-carboxylate aminohydrolase (decyclizing) (EC 3.5.4.22), encoded by IK1_RS13515 or IK1_RS19880. MetaNetX MNXR93752.
- trans-4-hydroxy-L-proline + FAD <=> L-1-Pyrroline-3-hydroxy-5-carboxylate + FADH2 + H+ in the cytosol. Proline dehydrogenase (trans-4-Hydroxy-L-proline) (EC 1.5.99.8), encoded by IK1_RS02580 or IK1_RS24225. MetaNetX MNXR85051.
- NAD+ + L-proline => 1-Pyrroline-5-carboxylate + 2 H+ + NADH in the cytosol. L-ProlineNAD+ 5-Oxidoreductase (EC 1.5.1.2, 1.5.99.8), encoded by IK1_RS20010 or IK1_RS28130 or IK1_RS14315 or WP_016120416.1 or WP_002124750.1 or WP_002066991.1. Rhea 14108; KEGG R01248; MetaNetX MNXR102303.
- FAD + L-proline => 1-Pyrroline-5-carboxylate + FADH2 + H+ in the cytosol. Proline Dehydrogenase (EC 1.5.-.-, 1.5.99.8), encoded by IK1_RS24225 or IK1_RS02580. KEGG R10507; MetaNetX MNXR103187.
- L-proline <=> D-proline in the cytosol. proline racemase (EC 5.1.1.4), encoded by (WP_002166290.1 or WP_016120361.1) or IK1_RS13525. MetaNetX MNXR5681.
- 2-Oxoglutarate + Ornithine => L-Glutamate 5-semialdehyde + L-glutamate in the cytosol. ornithine transaminase (EC 2.6.1.13), encoded by IK1_RS05900. MetaNetX MNXR32050.
- S-Adenosyl-L-methionine + H+ => S-Adenosylmethioninamine + CO2 in the cytosol. Adenosylmethionine Decarboxylase (EC 4.1.1.50), encoded by IK1_RS25110 or IK1_RS22125. Rhea 15984; KEGG R00178; MetaNetX MNXR95455.
- Allophanate + H2O + 3 H+ => 2 CO2 + 2 Ammonium in the cytosol. allophanate hydrolase (EC 3.5.1.54), encoded by IK1_RS14760 and IK1_RS14755. MetaNetX MNXR81667.
- 4-Guanidinobutanamide + H2O => 4-Guanidinobutanoate + Ammonium in the cytosol. amidase (EC 3.5.1.4), encoded by IK1_RS19490. MetaNetX MNXR81677.
- H2O + 2-Phenylacetamide => Ammonium + phenylacetate in the cytosol. amidase (EC 3.5.1.4), encoded by IK1_RS19490. MetaNetX MNXR81678.
- Acetamide + H2O => Acetate + Ammonium in the cytosol. amidase (EC 3.5.1.4), encoded by IK1_RS19490. MetaNetX MNXR81680.
- Acrylamide + H2O => acrylate + Ammonium in the cytosol. amidase (EC 3.5.1.4), encoded by IK1_RS19490. MetaNetX MNXR81681.
- L-arginine + H2O => L-citrulline + Ammonium in the cytosol. Arginine deiminase (EC 3.5.3.6), encoded by (WP_002204315.1 or IK1_RS02945) or (IK1_RS02945 or WP_002204315.1). MetaNetX MNXR81722.
- L-arginine + H+ => agmatinium(2+) + CO2 in the cytosol. arginine decarboxylase (EC 4.1.1.19), encoded by WP_002128878.1 or IK1_RS19120 or WP_016119036.1. MetaNetX MNXR778.
- agmatinium(2+) + H2O => N-Carbamoylputrescine + Ammonium in the cytosol. Agmantine deiminase (EC 3.5.3.12), encoded by WP_002167874.1. MetaNetX MNXR81576.
- agmatinium(2+) + H2O => Putrescine + Urea in the cytosol. agmatinase (EC 3.5.3.11), encoded by IK1_RS25875 or WP_002016350.1. MetaNetX MNXR558.
- Putrescine + Spermidine <=> trimethylenediaminium + Homospermidine in the cytosol. Spermidine:putrescine 4-aminobutyltransferase, encoded by IK1_RS20620 or WP_016120810.1.
- 2 Putrescine <=> Homospermidine + Ammonium in the cytosol. Putrescine:putrescine 4-aminobutyltransferase (ammonia-forming), encoded by WP_016120810.1 or IK1_RS20620.
- 2-Oxoglutarate + Putrescine => 4-Aminobutanal + L-glutamate in the cytosol. Putrescine Transaminase (EC 2.6.1.29), encoded by IK1_RS06915 or WP_016119867.1. MetaNetX MNXR32288.
- ATP + CO2 + Ammonium <=> ADP + Carbamoyl phosphate + 2 H+ in the cytosol. Carbamate kinase (EC 2.7.2.2), encoded by IK1_RS02930 or WP_002204318.1. MetaNetX MNXR81878.
- N(2)-acetyl-L-ornithine + Carbamoyl phosphate => N-Acetyl-L-citrulline + phosphate in the cytosol. N-acetylornithine carbamoyltransferase (EC 2.1.3.9), encoded by IK1_RS17345 or WP_002128574.1. MetaNetX MNXR8742.
- creatinine + H2O + H+ <=> N-Methylhydantoin + Ammonium in the cytosol. Creatinine iminohydrolase, encoded by IK1_RS19890.
- 2-Oxoglutarate + erythro-4-hydroxy-L-glutamate(1-) => 4-hydroxy-2-oxoglutarate(2-) + L-glutamate in the cytosol. L-Erythro-4-Hydroxyglutamate:2-Oxoglutarate Aminotransferase (EC 2.6.1.1), encoded by IK1_RS17830 or WP_016120380.1 or IK1_RS09720 or IK1_RS07825 or WP_002011860.1 or IK1_RS02585 or IK1_RS14610. MetaNetX MNXR33771.
- gamma-glutamyl-gamma-butyraldehyde + H2O + NADP+ <=> gamma-glutamyl-gamma aminobutyric acid + 2 H+ + NADPH in the cytosol. gamma-glutamyl-gamma aminobutyric acid dehydrogenase (EC 1.2.1.-), encoded by IK1_RS11615 or IK1_RS18050 or WP_002014577.1 or WP_002168402.1. MetaNetX MNXR2598.
- gamma-glutamyl-gamma aminobutyric acid + H2O => 4-Aminobutanoate + L-glutamate in the cytosol. gamma-glutamyl-gamma-aminobutyric acid hydrolase (EC 3.5.1.94), encoded by WP_002129429.1.
- gamma-glutamyl-gamma-butyraldehyde + H2O + NAD+ <=> gamma-glutamyl-gamma aminobutyric acid + 2 H+ + NADH in the cytosol. Gamma-glutamyl-gamma aminobutyric acid dehydrogenase, NAD (EC 1.2.1.-), encoded by IK1_RS11615 or IK1_RS18050 or WP_002168402.1 or WP_002014577.1. MetaNetX MNXR85589.
- ATP + Reduced glutathione + Spermidine => ADP + Glutathionylspermidine + H+ + phosphate in the cytosol. Glutathionylspermidine synthetase (EC 6.3.1.8), encoded by WP_016119924.1. MetaNetX MNXR2823.
- S-Adenosyl-L-methionine + [Myeline basic protein] L-arginine <=> S-Adenosyl-L-homocysteine + H+ + [Myeline basic protein] N(omega)-methyl-L-arginine in the cytosol. S-Adenosyl-L-methionine:[myelin-basic-protein]-arginine N-omega methyltransferase, encoded by WP_016120808.1.
- 5-Methylthioadenosine + H2O => 5-Methylthio-D-ribose + Adenine in the cytosol. methylthioadenosine nucleosidase (EC 3.2.2.16), encoded by (IK1_RS13695 or IK1_RS12295 or IK1_RS13690 or WP_002032255.1 or IK1_RS21180) and (IK1_RS13690 or IK1_RS21180 or WP_002167968.1 or IK1_RS12295 or IK1_RS13695). MetaNetX MNXR3638.
- 5-Methylthio-D-ribose + ATP => 5-Methylthio-5-deoxy-D-ribose 1-phosphate + ADP + H+ in the cytosol. 5-methylthioribose kinase (EC 2.7.1.100), encoded by (IK1_RS28905 or IK1_RS19485) or (WP_016121390.1 or WP_002131201.1). MetaNetX MNXR3651.
- 5-Methylthio-5-deoxy-D-ribose 1-phosphate <=> 5-Methylthio-5-deoxy-D-ribulose 1-phosphate in the cytosol. 5-Methylthioribose-1-Phosphate Isomerase (EC 5.3.1.23), encoded by IK1_RS28910 or IK1_RS19480. Rhea 19992; KEGG R04420; MetaNetX MNXR101759.
- 5-Methylthio-5-deoxy-D-ribulose 1-phosphate => 2,3-diketo-5-methylthio-1-phosphopentane + H2O in the cytosol. 5-Methylthio-5-Deoxy-D-Ribulose 1-Phosphate Dehydratase (EC 4.2.1.109), encoded by IK1_RS19510. Rhea 15552; KEGG R07392; MetaNetX MNXR101445.
- L-arginine + H+ + NADPH + O2 => H2O + NADP+ + N-(omega)-Hydroxyarginine in the cytosol. Nitric Oxide Synthase (Intermediate Forming) (EC 1.14.13.39), encoded by WP_002089906.1 or IK1_RS26235. MetaNetX MNXR102006.
- NADPH + 2 N-(omega)-Hydroxyarginine + 2 O2 => 2 L-citrulline + 2 H2O + H+ + NADP+ + 2 Nitric oxide in the cytosol. N-(omega)-Hydroxyarginine,NADPH:oxygen oxidoreductase (nitric-oxide-forming) (EC 1.14.13.165), encoded by WP_002089906.1 or IK1_RS26235. MetaNetX MNXR79457.
- 2 H2O + 2 H+ + N2-Succinyl-L-arginine => CO2 + 2 Ammonium + N2-Succinyl-L-ornithine in the cytosol. Succinylarginine dihydrolase (EC 2.6.1.69), encoded by WP_002204315.1 or IK1_RS02945. MetaNetX MNXR84149.
- Acetyl-CoA + Spermidine => N(1)-acetylspermidinium(2+) + CoA + H+ in the cytosol. Spermidine acetyltransferase (EC 2.3.1.57), encoded by IK1_RS24550 or WP_002144946.1. MetaNetX MNXR104491.
- Acetyl-CoA + Spermidine => CoA + H+ + N(8)-acetylspermidinium(2+) in the cytosol. Spermidine acetyltransferase (N8) (EC 2.3.1.57, 2.6.1.29), encoded by IK1_RS24550 or WP_002144946.1. MetaNetX MNXR104492.